One subsystem of ecModel (SysBioChalmers/EnzymeConstrained_humanModels), a genome-scale metabolic model of Homo sapiens: 422 reactions and 92 genes (part 1 of 2).

reaction | equation | compartment | EC | gene rule | PMID
(arm) | ADP + H2O => pmet_HMR_3998 | cytosol | - | ENTPD2 or CANT1 or ENTPD5 or ENTPD4 or ENTPD6 | -
(No1) | pmet_HMR_3998 [cytosol] + 0.0028935 prot_Q9Y5L3 [extracellular] => AMP [cytosol] + H+ [cytosol] + Pi [cytosol] | several | - | ENTPD2 | -
(No2) | pmet_HMR_3998 [cytosol] + 1.1671e-06 prot_Q8WVQ1 [extracellular] => AMP [cytosol] + H+ [cytosol] + Pi [cytosol] | several | - | CANT1 | -
(No3) | pmet_HMR_3998 [cytosol] + 1.1671e-06 prot_O75356 [extracellular] => AMP [cytosol] + H+ [cytosol] + Pi [cytosol] | several | - | ENTPD5 | -
(No4) | pmet_HMR_3998 [cytosol] + 1.1671e-06 prot_Q9Y227 [extracellular] => AMP [cytosol] + H+ [cytosol] + Pi [cytosol] | several | - | ENTPD4 | -
(No5) | pmet_HMR_3998 [cytosol] + 1.1671e-06 prot_O75354 [extracellular] => AMP [cytosol] + H+ [cytosol] + Pi [cytosol] | several | - | ENTPD6 | -
(arm) | ATP => pmet_HMR_4000 | cytosol | - | ADCY7 or ADCY3 or NPR2 or ADCY9 or ADCY6 | -
(No1) | pmet_HMR_4000 [cytosol] + 8.1699e-06 prot_P51828 [extracellular] => cAMP [cytosol] + PPi [cytosol] | several | - | ADCY7 | -
(arm) | cAMP + H2O => pmet_HMR_4014 | cytosol | - | PDE4A or PDE8A or ENSG00000112541 or PDE6B or IL18BP or PDE5A or PDE1C or PDE6D or PDE9A or PDE2A or PDE7A | -
(No1) | pmet_HMR_4014 [cytosol] + 4.1459e-05 prot_P27815 [extracellular] => AMP [cytosol] + H+ [cytosol] | several | - | PDE4A | -
(No2) | pmet_HMR_4014 [cytosol] + 4.1459e-05 prot_O60658 [extracellular] => AMP [cytosol] + H+ [cytosol] | several | - | PDE8A | -
(No3) | pmet_HMR_4014 [cytosol] + 4.8991e-07 prot_Q9Y233 [extracellular] => AMP [cytosol] + H+ [cytosol] | several | - | ENSG00000112541 | -
(No4) | pmet_HMR_4014 [cytosol] + 6.3131e-08 prot_P35913 [extracellular] => AMP [cytosol] + H+ [cytosol] | several | - | PDE6B | -
(No5) | pmet_HMR_4014 [cytosol] + 4.1459e-05 prot_O95998 [extracellular] => AMP [cytosol] + H+ [cytosol] | several | - | IL18BP | -
(No6) | pmet_HMR_4014 [cytosol] + 6.3131e-08 prot_O76074 [extracellular] => AMP [cytosol] + H+ [cytosol] | several | - | PDE5A | -
(No7) | pmet_HMR_4014 [cytosol] + 4.8991e-07 prot_Q14123 [extracellular] => AMP [cytosol] + H+ [cytosol] | several | - | PDE1C | -
(No8) | pmet_HMR_4014 [cytosol] + 4.1459e-05 prot_O43924 [extracellular] => AMP [cytosol] + H+ [cytosol] | several | - | PDE6D | -
(No9) | pmet_HMR_4014 [cytosol] + 6.3131e-08 prot_O76083 [extracellular] => AMP [cytosol] + H+ [cytosol] | several | - | PDE9A | -
(No10) | pmet_HMR_4014 [cytosol] + 4.8991e-07 prot_O00408 [extracellular] => AMP [cytosol] + H+ [cytosol] | several | - | PDE2A | -
(No11) | pmet_HMR_4014 [cytosol] + 4.1459e-05 prot_Q13946 [extracellular] => AMP [cytosol] + H+ [cytosol] | several | - | PDE7A | -
(No2) | pmet_HMR_4000 [cytosol] + 8.1699e-06 prot_O60266 [extracellular] => cAMP [cytosol] + PPi [cytosol] | several | - | ADCY3 | -
(No3) | pmet_HMR_4000 [cytosol] + 9.6787e-06 prot_P20594 [extracellular] => cAMP [cytosol] + PPi [cytosol] | several | - | NPR2 | -
(No4) | pmet_HMR_4000 [cytosol] + 8.1699e-06 prot_O60503 [extracellular] => cAMP [cytosol] + PPi [cytosol] | several | - | ADCY9 | -
(No5) | pmet_HMR_4000 [cytosol] + 8.1699e-06 prot_O43306 [extracellular] => cAMP [cytosol] + PPi [cytosol] | several | - | ADCY6 | -
(arm) | 2 ADP => pmet_HMR_4002 | cytosol | - | AK2 or AK6 or AK1 or AK3 or AK5 or AK4 or TAF9 | -
(No1) | pmet_HMR_4002 [cytosol] + 7.0952e-07 prot_P54819 [extracellular] => AMP [cytosol] + ATP [cytosol] | several | - | AK2 | -
(No2) | pmet_HMR_4002 [cytosol] + 7.0952e-07 prot_Q9Y3D8 [extracellular] => AMP [cytosol] + ATP [cytosol] | several | - | AK6 | -
(No3) | pmet_HMR_4002 [cytosol] + 7.0952e-07 prot_P00568 [extracellular] => AMP [cytosol] + ATP [cytosol] | several | - | AK1 | -
(No4) | pmet_HMR_4002 [cytosol] + 2.3742e-06 prot_Q9UIJ7 [extracellular] => AMP [cytosol] + ATP [cytosol] | several | - | AK3 | -
(No5) | pmet_HMR_4002 [cytosol] + 7.0952e-07 prot_Q9Y6K8 [extracellular] => AMP [cytosol] + ATP [cytosol] | several | - | AK5 | -
(No6) | pmet_HMR_4002 [cytosol] + 1.9841e-07 prot_P27144 [extracellular] => AMP [cytosol] + ATP [cytosol] | several | - | AK4 | -
(arm) | 2 ADP => pmet_HMR_4004 | mitochondria | - | AK2 or AK6 or AK1 or AK3 or AK5 or AK4 or TAF9 | -
(No1) | 7.0952e-07 prot_P54819 [extracellular] + pmet_HMR_4004 [mitochondria] => AMP [mitochondria] + ATP [mitochondria] | several | - | AK2 | -
(No2) | 7.0952e-07 prot_Q9Y3D8 [extracellular] + pmet_HMR_4004 [mitochondria] => AMP [mitochondria] + ATP [mitochondria] | several | - | AK6 | -
(No3) | 7.0952e-07 prot_P00568 [extracellular] + pmet_HMR_4004 [mitochondria] => AMP [mitochondria] + ATP [mitochondria] | several | - | AK1 | -
(No4) | 2.3742e-06 prot_Q9UIJ7 [extracellular] + pmet_HMR_4004 [mitochondria] => AMP [mitochondria] + ATP [mitochondria] | several | - | AK3 | -
(No5) | 7.0952e-07 prot_Q9Y6K8 [extracellular] + pmet_HMR_4004 [mitochondria] => AMP [mitochondria] + ATP [mitochondria] | several | - | AK5 | -
(No6) | 1.9841e-07 prot_P27144 [extracellular] + pmet_HMR_4004 [mitochondria] => AMP [mitochondria] + ATP [mitochondria] | several | - | AK4 | -
(arm) | AMP + H2O => pmet_HMR_4010 | cytosol | - | NT5C2 or NT5C3A or NT5C or NT5E or NT5C3B or RBAK or NT5M | -
(No1) | pmet_HMR_4010 [cytosol] + 9.6117e-07 prot_P49902 [extracellular] => adenosine [cytosol] + Pi [cytosol] | several | - | NT5C2 | -
(arm) | adenosine + ATP => pmet_HMR_4012 | cytosol | - | ADK or DCK | -
(No1) | pmet_HMR_4012 [cytosol] + 0.00055556 prot_P55263 [extracellular] => ADP [cytosol] + AMP [cytosol] + H+ [cytosol] | several | - | ADK | -
(No2) | pmet_HMR_4012 [cytosol] + 0.00069444 prot_P27707 [extracellular] => ADP [cytosol] + AMP [cytosol] + H+ [cytosol] | several | - | DCK | -
(No1) | adenosine [cytosol] + H2O [cytosol] + 1.5432e-06 prot_P00813 [extracellular] => inosine [cytosol] + NH3 [cytosol] | several | - | ADA | -
(No1) | inosine [cytosol] + Pi [cytosol] + 4.9603e-06 prot_P00491 [extracellular] => hypoxanthine [cytosol] + ribose-1-phosphate [cytosol] | several | - | PNP | -
(arm) | 2-deoxy-D-ribose-1-phosphate + hypoxanthine => pmet_HMR_4709 | cytosol | - | TYMP or PNP | -
(No1) | 3.3875e-05 prot_P19971 [extracellular] + pmet_HMR_4709 [cytosol] => deoxyinosine [cytosol] + Pi [cytosol] | several | - | TYMP | -
(reversible) (arm) | deoxyinosine + Pi => pmet_HMR_4709_REV | cytosol | - | TYMP or PNP | -
(reversible) (No1) | 3.3875e-05 prot_P19971 [extracellular] + pmet_HMR_4709_REV [cytosol] => 2-deoxy-D-ribose-1-phosphate [cytosol] + hypoxanthine [cytosol] | several | - | TYMP | -
(arm) | 2-deoxy-D-ribose-1-phosphate + guanine => pmet_HMR_4603 | cytosol | - | TYMP or PNP | -
(No1) | pmet_HMR_4603 [cytosol] + 3.3875e-05 prot_P19971 [extracellular] => deoxyguanosine [cytosol] + Pi [cytosol] | several | - | TYMP | -
(No1) | ATP [cytosol] + deoxyguanosine [cytosol] + 9.2593e-05 prot_Q16854 [extracellular] => ADP [cytosol] + dGMP [cytosol] + H+ [cytosol] | several | - | DGUOK | -
(arm) | dGMP + H2O => pmet_HMR_4602 | cytosol | - | NT5C2 or NT5C3A or NT5C or NT5E or NT5C3B or RBAK or NT5M | -
(No1) | 9.6117e-07 prot_P49902 [extracellular] + pmet_HMR_4602 [cytosol] => deoxyguanosine [cytosol] + Pi [cytosol] | several | - | NT5C2 | -
(reversible) (arm) | deoxyguanosine + Pi => pmet_HMR_4603_REV | cytosol | - | TYMP or PNP | -
(reversible) (No1) | 3.3875e-05 prot_P19971 [extracellular] + pmet_HMR_4603_REV [cytosol] => 2-deoxy-D-ribose-1-phosphate [cytosol] + guanine [cytosol] | several | - | TYMP | -
(arm) | 2-deoxy-D-ribose-1-phosphate + adenine => pmet_HMR_4695 | cytosol | - | TYMP or PNP | -
(No1) | 3.3875e-05 prot_P19971 [extracellular] + pmet_HMR_4695 [cytosol] => deoxyadenosine [cytosol] + Pi [cytosol] | several | - | TYMP | -
(No1) | deoxyadenosine [cytosol] + H2O [cytosol] + 1.5432e-06 prot_P00813 [extracellular] => deoxyinosine [cytosol] + NH3 [cytosol] | several | - | ADA | -
(reversible) (arm) | deoxyadenosine + Pi => pmet_HMR_4695_REV | cytosol | - | TYMP or PNP | -
(reversible) (No1) | 3.3875e-05 prot_P19971 [extracellular] + pmet_HMR_4695_REV [cytosol] => 2-deoxy-D-ribose-1-phosphate [cytosol] + adenine [cytosol] | several | - | TYMP | -
(reversible) (No1) | adenine [cytosol] + PRPP [cytosol] + 9.9206e-05 prot_P07741 [extracellular] => AMP [cytosol] + PPi [cytosol] | several | - | APRT | -
(reversible) (No2) | 2.5253e-06 prot_P00491 [extracellular] + pmet_HMR_4695_REV [cytosol] => 2-deoxy-D-ribose-1-phosphate [cytosol] + adenine [cytosol] | several | - | PNP | -
(No2) | 2.5253e-06 prot_P00491 [extracellular] + pmet_HMR_4695 [cytosol] => deoxyadenosine [cytosol] + Pi [cytosol] | several | - | PNP | -
(reversible) (No1) | guanine [cytosol] + PRPP [cytosol] + 1.0893e-05 prot_P00492 [extracellular] => GMP [cytosol] + PPi [cytosol] | several | - | HPRT1 | -
(arm) | GMP + H+ + NADPH => pmet_HMR_4419 | cytosol | - | GMPR2 or GMPR | -
(No1) | pmet_HMR_4419 [cytosol] + 0.00028011 prot_Q9P2T1 [extracellular] => IMP [cytosol] + NADP+ [cytosol] + NH3 [cytosol] | several | - | GMPR2 | -
(arm) | H2O + IMP + NAD+ => pmet_HMR_4040 | cytosol | - | IMPDH1 or IMPDH2 | -
(No1) | pmet_HMR_4040 [cytosol] + 0.00023148 prot_P20839 [extracellular] => H+ [cytosol] + NADH [cytosol] + xanthosine-5-phosphate [cytosol] | several | - | IMPDH1 | -
(No1) | ATP [cytosol] + glutamine [cytosol] + H2O [cytosol] + xanthosine-5-phosphate [cytosol] + 0.00064599 prot_P49915 [extracellular] => AMP [cytosol] + glutamate [cytosol] + GMP [cytosol] + 2 H+ [cytosol] + PPi [cytosol] | several | - | GMPS | -
(arm) | GMP + H2O => pmet_HMR_4449 | cytosol | - | NT5C2 or NT5C3A or NT5C or NT5E or NT5C3B or RBAK or NT5M | -
(No1) | 9.6117e-07 prot_P49902 [extracellular] + pmet_HMR_4449 [cytosol] => guanosine [cytosol] + Pi [cytosol] | several | - | NT5C2 | -
(No1) | guanosine [cytosol] + Pi [cytosol] + 8.9606e-06 prot_P00491 [extracellular] => guanine [cytosol] + ribose-1-phosphate [cytosol] | several | - | PNP | -
(reversible) (No1) | guanine [cytosol] + ribose-1-phosphate [cytosol] + 5.787e-06 prot_P00491 [extracellular] => guanosine [cytosol] + Pi [cytosol] | several | - | PNP | -
(reversible) (No1) | hypoxanthine [cytosol] + ribose-1-phosphate [cytosol] + 2.5253e-06 prot_P00491 [extracellular] => inosine [cytosol] + Pi [cytosol] | several | - | PNP | -
(reversible) (No1) | ribose-1-phosphate [cytosol] + xanthine [cytosol] + 2.5253e-06 prot_P00491 [extracellular] => Pi [cytosol] + xanthosine [cytosol] | several | - | PNP | -
(No1) | Pi [cytosol] + xanthosine [cytosol] + 6.9444e-05 prot_P00491 [extracellular] => ribose-1-phosphate [cytosol] + xanthine [cytosol] | several | - | PNP | -
(No1) | H2O [cytosol] + O2 [cytosol] + xanthine [cytosol] + 1.5154e-05 prot_P47989 [extracellular] => H2O2 [cytosol] + urate [cytosol] | several | - | XDH | -
(arm) | H2O2 + urate => pmet_HMR_6602 | cytosol | - | PRDX6 or PXDN | -
(No1) | pmet_HMR_6602 [cytosol] + 2.9026e-07 prot_P30041 [extracellular] => alloxan [cytosol] + 2 H+ [cytosol] + urea [cytosol] | several | - | PRDX6 | -
(reversible) (arm) | alloxan + 2 H+ + urea => pmet_HMR_6602_REV | cytosol | - | PRDX6 or PXDN | -
(reversible) (No1) | 1.3275e-08 prot_P30041 [extracellular] + pmet_HMR_6602_REV [cytosol] => H2O2 [cytosol] + urate [cytosol] | several | - | PRDX6 | -
(reversible) (No2) | 2.0425e-05 prot_Q92626 [extracellular] + pmet_HMR_6602_REV [cytosol] => H2O2 [cytosol] + urate [cytosol] | several | - | PXDN | -
(No2) | pmet_HMR_6602 [cytosol] + 4.5314e-05 prot_Q92626 [extracellular] => alloxan [cytosol] + 2 H+ [cytosol] + urea [cytosol] | several | - | PXDN | -
(No1) | PRPP [cytosol] + xanthine [cytosol] + 9.5785e-05 prot_P00492 [extracellular] => PPi [cytosol] + xanthosine-5-phosphate [cytosol] | several | - | HPRT1 | -
(No1) | ATP [cytosol] + NH3 [cytosol] + xanthosine-5-phosphate [cytosol] + 0.00029773 prot_P49915 [extracellular] => AMP [cytosol] + GMP [cytosol] + H+ [cytosol] + PPi [cytosol] | several | - | GMPS | -
(No1) | GMP [cytosol] + PPi [cytosol] + 4.7893e-05 prot_P00492 [extracellular] => guanine [cytosol] + PRPP [cytosol] | several | - | HPRT1 | -
(No1) | glutamine [cytosol] + H2O [cytosol] + PRPP [cytosol] + 0.011223 prot_Q06203 [extracellular] => 5-phosphoribosylamine [cytosol] + glutamate [cytosol] + PPi [cytosol] | several | - | PPAT | -
(No1) | 5-phosphoribosylamine [cytosol] + ATP [cytosol] + glycine [cytosol] + 3.7037e-05 prot_P22102 [extracellular] => ADP [cytosol] + GAR [cytosol] + H+ [cytosol] + Pi [cytosol] | several | - | GART | -
(reversible) (No1) | hypoxanthine [cytosol] + PRPP [cytosol] + 3.268e-05 prot_P00492 [extracellular] => IMP [cytosol] + PPi [cytosol] | several | - | HPRT1 | -
(arm) | aspartate + GTP + IMP => pmet_HMR_4042 | cytosol | - | ADSS2 or ADSS1 | -
(No1) | pmet_HMR_4042 [cytosol] + 5.0505e-05 prot_P30520 [extracellular] => adenylosuccinate [cytosol] + GDP [cytosol] + 2 H+ [cytosol] + Pi [cytosol] | several | - | ADSS2 | -
(reversible) (arm) | adenylosuccinate => pmet_HMR_4412_REV | cytosol | - | TNRC6B or ADSL | -
(reversible) (No1) | 0.00015964 prot_Q9UPQ9 [extracellular] + pmet_HMR_4412_REV [cytosol] => AMP [cytosol] + fumarate [cytosol] | several | - | TNRC6B | -
(arm) | AMP + fumarate => pmet_HMR_4412 | cytosol | - | TNRC6B or ADSL | -
(No1) | pmet_HMR_4412 [cytosol] + 9.5785e-05 prot_Q9UPQ9 [extracellular] => adenylosuccinate [cytosol] | several | - | TNRC6B | -
(No2) | pmet_HMR_4412 [cytosol] + 9.5785e-05 prot_P30566 [extracellular] => adenylosuccinate [cytosol] | several | - | ADSL | -
(arm) | AICAR + fumarate => pmet_HMR_4812 | cytosol | - | TNRC6B or ADSL | -
(No1) | 9.5785e-05 prot_Q9UPQ9 [extracellular] + pmet_HMR_4812 [cytosol] => SAICAR [cytosol] | several | - | TNRC6B | -
(reversible) (arm) | SAICAR => pmet_HMR_4812_REV | cytosol | - | TNRC6B or ADSL | -
(reversible) (No1) | 3.11e-06 prot_Q9UPQ9 [extracellular] + pmet_HMR_4812_REV [cytosol] => AICAR [cytosol] + fumarate [cytosol] | several | - | TNRC6B | -
(No1) | 10-formyl-THF [cytosol] + AICAR [cytosol] + 3.23e-05 prot_P31939 [extracellular] => FAICAR [cytosol] + THF [cytosol] | several | - | ATIC | -
(No1) | FAICAR [cytosol] + 3.23e-05 prot_P31939 [extracellular] => H2O [cytosol] + IMP [cytosol] | several | - | ATIC | -
(arm) | H2O + IMP => pmet_HMR_4417 | cytosol | - | NT5C2 or NT5C3A or NT5C or NT5E or NT5C3B or RBAK or NT5M | -
(No1) | 9.6117e-07 prot_P49902 [extracellular] + pmet_HMR_4417 [cytosol] => inosine [cytosol] + Pi [cytosol] | several | - | NT5C2 | -
(No2) | 9.6117e-07 prot_Q9H0P0 [extracellular] + pmet_HMR_4417 [cytosol] => inosine [cytosol] + Pi [cytosol] | several | - | NT5C3A | -
(No3) | 2.8607e-07 prot_Q8TCD5 [extracellular] + pmet_HMR_4417 [cytosol] => inosine [cytosol] + Pi [cytosol] | several | - | NT5C | -
(No4) | 9.6117e-07 prot_P21589 [extracellular] + pmet_HMR_4417 [cytosol] => inosine [cytosol] + Pi [cytosol] | several | - | NT5E | -
(No5) | 9.6117e-07 prot_Q969T7 [extracellular] + pmet_HMR_4417 [cytosol] => inosine [cytosol] + Pi [cytosol] | several | - | NT5C3B | -
(No6) | 2.8607e-07 prot_Q9NYW8 [extracellular] + pmet_HMR_4417 [cytosol] => inosine [cytosol] + Pi [cytosol] | several | - | RBAK | -
(No7) | 2.8607e-07 prot_Q9NPB1 [extracellular] + pmet_HMR_4417 [cytosol] => inosine [cytosol] + Pi [cytosol] | several | - | NT5M | -
(No1) | IMP [cytosol] + PPi [cytosol] + 0.0073099 prot_P00492 [extracellular] => hypoxanthine [cytosol] + PRPP [cytosol] | several | - | HPRT1 | -
(reversible) (No1) | H2O [cytosol] + IMP [cytosol] + 3.23e-05 prot_P31939 [extracellular] => FAICAR [cytosol] | several | - | ATIC | -
(reversible) (No1) | FAICAR [cytosol] + THF [cytosol] + 3.23e-05 prot_P31939 [extracellular] => 10-formyl-THF [cytosol] + AICAR [cytosol] | several | - | ATIC | -
(reversible) (No2) | 3.11e-06 prot_P30566 [extracellular] + pmet_HMR_4812_REV [cytosol] => AICAR [cytosol] + fumarate [cytosol] | several | - | ADSL | -
(No2) | 9.5785e-05 prot_P30566 [extracellular] + pmet_HMR_4812 [cytosol] => SAICAR [cytosol] | several | - | ADSL | -
(reversible) (No2) | 0.00015964 prot_P30566 [extracellular] + pmet_HMR_4412_REV [cytosol] => AMP [cytosol] + fumarate [cytosol] | several | - | ADSL | -
(No2) | pmet_HMR_4042 [cytosol] + 5.0505e-05 prot_Q8N142 [extracellular] => adenylosuccinate [cytosol] + GDP [cytosol] + 2 H+ [cytosol] + Pi [cytosol] | several | - | ADSS1 | -
(reversible) (No1) | ATP [cytosol] + GMP [cytosol] + 1.8519e-07 prot_Q16774 [extracellular] => ADP [cytosol] + GDP [cytosol] | several | - | GUK1 | -
(arm) | H2O + xanthosine-5-phosphate => pmet_HMR_4705 | cytosol | - | NT5C2 or NT5C3A or NT5C or NT5E or NT5C3B or RBAK or NT5M | -
(No1) | 9.6117e-07 prot_P49902 [extracellular] + pmet_HMR_4705 [cytosol] => Pi [cytosol] + xanthosine [cytosol] | several | - | NT5C2 | -
(No2) | 9.6117e-07 prot_Q9H0P0 [extracellular] + pmet_HMR_4705 [cytosol] => Pi [cytosol] + xanthosine [cytosol] | several | - | NT5C3A | -
(No3) | 2.8607e-07 prot_Q8TCD5 [extracellular] + pmet_HMR_4705 [cytosol] => Pi [cytosol] + xanthosine [cytosol] | several | - | NT5C | -
(No4) | 9.6117e-07 prot_P21589 [extracellular] + pmet_HMR_4705 [cytosol] => Pi [cytosol] + xanthosine [cytosol] | several | - | NT5E | -
(No5) | 9.6117e-07 prot_Q969T7 [extracellular] + pmet_HMR_4705 [cytosol] => Pi [cytosol] + xanthosine [cytosol] | several | - | NT5C3B | -
(No6) | 2.8607e-07 prot_Q9NYW8 [extracellular] + pmet_HMR_4705 [cytosol] => Pi [cytosol] + xanthosine [cytosol] | several | - | RBAK | -
(No7) | 2.8607e-07 prot_Q9NPB1 [extracellular] + pmet_HMR_4705 [cytosol] => Pi [cytosol] + xanthosine [cytosol] | several | - | NT5M | -
(No2) | 9.6117e-07 prot_Q9H0P0 [extracellular] + pmet_HMR_4449 [cytosol] => guanosine [cytosol] + Pi [cytosol] | several | - | NT5C3A | -
(No3) | 2.8607e-07 prot_Q8TCD5 [extracellular] + pmet_HMR_4449 [cytosol] => guanosine [cytosol] + Pi [cytosol] | several | - | NT5C | -
(No4) | 9.6117e-07 prot_P21589 [extracellular] + pmet_HMR_4449 [cytosol] => guanosine [cytosol] + Pi [cytosol] | several | - | NT5E | -
(No5) | 9.6117e-07 prot_Q969T7 [extracellular] + pmet_HMR_4449 [cytosol] => guanosine [cytosol] + Pi [cytosol] | several | - | NT5C3B | -
(No6) | 2.8607e-07 prot_Q9NYW8 [extracellular] + pmet_HMR_4449 [cytosol] => guanosine [cytosol] + Pi [cytosol] | several | - | RBAK | -
(No7) | 2.8607e-07 prot_Q9NPB1 [extracellular] + pmet_HMR_4449 [cytosol] => guanosine [cytosol] + Pi [cytosol] | several | - | NT5M | -
(No2) | pmet_HMR_4040 [cytosol] + 0.00023148 prot_P12268 [extracellular] => H+ [cytosol] + NADH [cytosol] + xanthosine-5-phosphate [cytosol] | several | - | IMPDH2 | -
(No2) | pmet_HMR_4419 [cytosol] + 0.00028011 prot_P36959 [extracellular] => IMP [cytosol] + NADP+ [cytosol] + NH3 [cytosol] | several | - | GMPR | -
(reversible) (No2) | 2.5253e-06 prot_P00491 [extracellular] + pmet_HMR_4603_REV [cytosol] => 2-deoxy-D-ribose-1-phosphate [cytosol] + guanine [cytosol] | several | - | PNP | -
(No2) | 9.6117e-07 prot_Q9H0P0 [extracellular] + pmet_HMR_4602 [cytosol] => deoxyguanosine [cytosol] + Pi [cytosol] | several | - | NT5C3A | -
(No3) | 2.8607e-07 prot_Q8TCD5 [extracellular] + pmet_HMR_4602 [cytosol] => deoxyguanosine [cytosol] + Pi [cytosol] | several | - | NT5C | -
(No4) | 9.6117e-07 prot_P21589 [extracellular] + pmet_HMR_4602 [cytosol] => deoxyguanosine [cytosol] + Pi [cytosol] | several | - | NT5E | -
(No5) | 9.6117e-07 prot_Q969T7 [extracellular] + pmet_HMR_4602 [cytosol] => deoxyguanosine [cytosol] + Pi [cytosol] | several | - | NT5C3B | -
(No6) | 2.8607e-07 prot_Q9NYW8 [extracellular] + pmet_HMR_4602 [cytosol] => deoxyguanosine [cytosol] + Pi [cytosol] | several | - | RBAK | -
(No7) | 2.8607e-07 prot_Q9NPB1 [extracellular] + pmet_HMR_4602 [cytosol] => deoxyguanosine [cytosol] + Pi [cytosol] | several | - | NT5M | -
(reversible) (No1) | ATP [cytosol] + dGMP [cytosol] + 5.4466e-07 prot_Q16774 [extracellular] => ADP [cytosol] + dGDP [cytosol] | several | - | GUK1 | -
(No1) | dGDP [cytosol] + H+ [cytosol] + PEP [cytosol] + 2.3501e-07 prot_P14618 [extracellular] => dGTP [cytosol] + pyruvate [cytosol] | several | - | PKM | -
(arm) | ADP + dGTP => pmet_HMR_4570 | cytosol | - | NME1-NME2 or NME3 or NME4 or NME7 or NME6 or NME1 or NME2 | -
(No1) | 1.9841e-07 prot_Q13232 [extracellular] + pmet_HMR_4570 [cytosol] => ATP [cytosol] + dGDP [cytosol] | several | - | NME3 | -
(No1) | ADP [cytosol] + dGDP [cytosol] + 2.1368e-06 prot_Q16774 [extracellular] => ATP [cytosol] + dGMP [cytosol] | several | - | GUK1 | -
(reversible) (arm) | ATP + dGDP => pmet_HMR_4570_REV | cytosol | - | NME1-NME2 or NME3 or NME4 or NME7 or NME6 or NME1 or NME2 | -
(reversible) (No1) | 1.0522e-06 prot_Q13232 [extracellular] + pmet_HMR_4570_REV [cytosol] => ADP [cytosol] + dGTP [cytosol] | several | - | NME3 | -
(reversible) (No2) | 1.0522e-06 prot_O00746 [extracellular] + pmet_HMR_4570_REV [cytosol] => ADP [cytosol] + dGTP [cytosol] | several | - | NME4 | -
(reversible) (No3) | 1.0522e-06 prot_Q9Y5B8 [extracellular] + pmet_HMR_4570_REV [cytosol] => ADP [cytosol] + dGTP [cytosol] | several | - | NME7 | -
(reversible) (No4) | 1.0522e-06 prot_O75414 [extracellular] + pmet_HMR_4570_REV [cytosol] => ADP [cytosol] + dGTP [cytosol] | several | - | NME6 | -
(reversible) (No5) | 1.0522e-06 prot_P15531 [extracellular] + pmet_HMR_4570_REV [cytosol] => ADP [cytosol] + dGTP [cytosol] | several | - | NME1 | -
(reversible) (No6) | 1.0522e-06 prot_P22392 [extracellular] + pmet_HMR_4570_REV [cytosol] => ADP [cytosol] + dGTP [cytosol] | several | - | NME2 | -
(No2) | 1.9841e-07 prot_O00746 [extracellular] + pmet_HMR_4570 [cytosol] => ATP [cytosol] + dGDP [cytosol] | several | - | NME4 | -
(No3) | 1.9841e-07 prot_Q9Y5B8 [extracellular] + pmet_HMR_4570 [cytosol] => ATP [cytosol] + dGDP [cytosol] | several | - | NME7 | -
(No4) | 1.9841e-07 prot_O75414 [extracellular] + pmet_HMR_4570 [cytosol] => ATP [cytosol] + dGDP [cytosol] | several | - | NME6 | -
(No5) | 1.9841e-07 prot_P15531 [extracellular] + pmet_HMR_4570 [cytosol] => ATP [cytosol] + dGDP [cytosol] | several | - | NME1 | -
(No6) | 1.9841e-07 prot_P22392 [extracellular] + pmet_HMR_4570 [cytosol] => ATP [cytosol] + dGDP [cytosol] | several | - | NME2 | -
(No2) | 5.787e-06 prot_P00491 [extracellular] + pmet_HMR_4603 [cytosol] => deoxyguanosine [cytosol] + Pi [cytosol] | several | - | PNP | -
(reversible) (No2) | 0.00031211 prot_P00491 [extracellular] + pmet_HMR_4709_REV [cytosol] => 2-deoxy-D-ribose-1-phosphate [cytosol] + hypoxanthine [cytosol] | several | - | PNP | -
(No2) | 2.5253e-06 prot_P00491 [extracellular] + pmet_HMR_4709 [cytosol] => deoxyinosine [cytosol] + Pi [cytosol] | several | - | PNP | -
(No2) | pmet_HMR_4010 [cytosol] + 9.6117e-07 prot_Q9H0P0 [extracellular] => adenosine [cytosol] + Pi [cytosol] | several | - | NT5C3A | -
(No3) | pmet_HMR_4010 [cytosol] + 5.5556e-06 prot_Q8TCD5 [extracellular] => adenosine [cytosol] + Pi [cytosol] | several | - | NT5C | -
(No4) | pmet_HMR_4010 [cytosol] + 9.6117e-07 prot_P21589 [extracellular] => adenosine [cytosol] + Pi [cytosol] | several | - | NT5E | -
(No5) | pmet_HMR_4010 [cytosol] + 9.6117e-07 prot_Q969T7 [extracellular] => adenosine [cytosol] + Pi [cytosol] | several | - | NT5C3B | -
(No6) | pmet_HMR_4010 [cytosol] + 9.6117e-07 prot_Q9NYW8 [extracellular] => adenosine [cytosol] + Pi [cytosol] | several | - | RBAK | -
(No7) | pmet_HMR_4010 [cytosol] + 5.5556e-06 prot_Q9NPB1 [extracellular] => adenosine [cytosol] + Pi [cytosol] | several | - | NT5M | -
(arm) | AMP + H2O => pmet_HMR_4081 | extracellular | - | NT5C2 or NT5C3A or NT5C or NT5E or NT5C3B or RBAK or NT5M | -
(No1) | 9.6117e-07 prot_P49902 + pmet_HMR_4081 => adenosine + Pi | extracellular | - | NT5C2 | -
(No1) | adenosine + H2O + 1.5432e-06 prot_P00813 => inosine + NH3 | extracellular | - | ADA | -
(No2) | 9.6117e-07 prot_Q9H0P0 + pmet_HMR_4081 => adenosine + Pi | extracellular | - | NT5C3A | -
(No3) | 5.5556e-06 prot_Q8TCD5 + pmet_HMR_4081 => adenosine + Pi | extracellular | - | NT5C | -
(No4) | 9.6117e-07 prot_P21589 + pmet_HMR_4081 => adenosine + Pi | extracellular | - | NT5E | -
(No5) | 9.6117e-07 prot_Q969T7 + pmet_HMR_4081 => adenosine + Pi | extracellular | - | NT5C3B | -
(No6) | 9.6117e-07 prot_Q9NYW8 + pmet_HMR_4081 => adenosine + Pi | extracellular | - | RBAK | -
(No7) | 5.5556e-06 prot_Q9NPB1 + pmet_HMR_4081 => adenosine + Pi | extracellular | - | NT5M | -
(arm) | AMP + H2O => pmet_HMR_4082 | mitochondria | - | NT5C2 or NT5C3A or NT5C or NT5E or NT5C3B or RBAK or NT5M | -
(No1) | 9.6117e-07 prot_P49902 [extracellular] + pmet_HMR_4082 [mitochondria] => adenosine [mitochondria] + Pi [mitochondria] | several | - | NT5C2 | -
(No2) | 9.6117e-07 prot_Q9H0P0 [extracellular] + pmet_HMR_4082 [mitochondria] => adenosine [mitochondria] + Pi [mitochondria] | several | - | NT5C3A | -
(No3) | 5.5556e-06 prot_Q8TCD5 [extracellular] + pmet_HMR_4082 [mitochondria] => adenosine [mitochondria] + Pi [mitochondria] | several | - | NT5C | -
(No4) | 9.6117e-07 prot_P21589 [extracellular] + pmet_HMR_4082 [mitochondria] => adenosine [mitochondria] + Pi [mitochondria] | several | - | NT5E | -
(No5) | 9.6117e-07 prot_Q969T7 [extracellular] + pmet_HMR_4082 [mitochondria] => adenosine [mitochondria] + Pi [mitochondria] | several | - | NT5C3B | -
(No6) | 9.6117e-07 prot_Q9NYW8 [extracellular] + pmet_HMR_4082 [mitochondria] => adenosine [mitochondria] + Pi [mitochondria] | several | - | RBAK | -
(No7) | 5.5556e-06 prot_Q9NPB1 [extracellular] + pmet_HMR_4082 [mitochondria] => adenosine [mitochondria] + Pi [mitochondria] | several | - | NT5M | -
(No1) | ADP [cytosol] + GDP [cytosol] + 2.1368e-06 prot_Q16774 [extracellular] => ATP [cytosol] + GMP [cytosol] | several | - | GUK1 | -
(arm) | GTP => pmet_HMR_4022 | cytosol | - | ADCY7 or ADCY3 or NPR2 or ADCY9 or ADCY6 | -
(No1) | 8.1699e-06 prot_P51828 [extracellular] + pmet_HMR_4022 [cytosol] => cGMP [cytosol] + PPi [cytosol] | several | - | ADCY7 | -
(arm) | cGMP + H2O => pmet_HMR_4048 | cytosol | - | PDE4A or PDE8A or ENSG00000112541 or PDE6B or IL18BP or PDE5A or PDE1C or PDE6D or PDE9A or PDE2A or PDE7A | -
(No1) | 0.00023343 prot_P27815 [extracellular] + pmet_HMR_4048 [cytosol] => GMP [cytosol] + H+ [cytosol] | several | - | PDE4A | -
(No2) | 0.00023343 prot_O60658 [extracellular] + pmet_HMR_4048 [cytosol] => GMP [cytosol] + H+ [cytosol] | several | - | PDE8A | -
(No3) | 0.00012626 prot_Q9Y233 [extracellular] + pmet_HMR_4048 [cytosol] => GMP [cytosol] + H+ [cytosol] | several | - | ENSG00000112541 | -
(No4) | 0.00012626 prot_P35913 [extracellular] + pmet_HMR_4048 [cytosol] => GMP [cytosol] + H+ [cytosol] | several | - | PDE6B | -
(No5) | 0.00012626 prot_O95998 [extracellular] + pmet_HMR_4048 [cytosol] => GMP [cytosol] + H+ [cytosol] | several | - | IL18BP | -
(No6) | 0.00012626 prot_O76074 [extracellular] + pmet_HMR_4048 [cytosol] => GMP [cytosol] + H+ [cytosol] | several | - | PDE5A | -
(No7) | 4.1646e-07 prot_Q14123 [extracellular] + pmet_HMR_4048 [cytosol] => GMP [cytosol] + H+ [cytosol] | several | - | PDE1C | -
(No8) | 0.00012626 prot_O43924 [extracellular] + pmet_HMR_4048 [cytosol] => GMP [cytosol] + H+ [cytosol] | several | - | PDE6D | -
(No9) | 0.00012626 prot_O76083 [extracellular] + pmet_HMR_4048 [cytosol] => GMP [cytosol] + H+ [cytosol] | several | - | PDE9A | -
(No10) | 4.1646e-07 prot_O00408 [extracellular] + pmet_HMR_4048 [cytosol] => GMP [cytosol] + H+ [cytosol] | several | - | PDE2A | -
(No11) | 0.00023343 prot_Q13946 [extracellular] + pmet_HMR_4048 [cytosol] => GMP [cytosol] + H+ [cytosol] | several | - | PDE7A | -
(No2) | 8.1699e-06 prot_O60266 [extracellular] + pmet_HMR_4022 [cytosol] => cGMP [cytosol] + PPi [cytosol] | several | - | ADCY3 | -
(No3) | 9.6787e-06 prot_P20594 [extracellular] + pmet_HMR_4022 [cytosol] => cGMP [cytosol] + PPi [cytosol] | several | - | NPR2 | -
(No4) | 8.1699e-06 prot_O60503 [extracellular] + pmet_HMR_4022 [cytosol] => cGMP [cytosol] + PPi [cytosol] | several | - | ADCY9 | -
(No5) | 8.1699e-06 prot_O43306 [extracellular] + pmet_HMR_4022 [cytosol] => cGMP [cytosol] + PPi [cytosol] | several | - | ADCY6 | -
(arm) | AMP + H2O => pmet_HMR_4080 | cytosol | - | AMPD2 or AMPD3 | -
(No1) | pmet_HMR_4080 [cytosol] + 3.1611e-08 prot_Q01433 [extracellular] => IMP [cytosol] + NH3 [cytosol] | several | - | AMPD2 | -
(No2) | pmet_HMR_4080 [cytosol] + 3.1611e-08 prot_Q01432 [extracellular] => IMP [cytosol] + NH3 [cytosol] | several | - | AMPD3 | -
(No1) | AMP [cytosol] + PPi [cytosol] + 0.02924 prot_P07741 [extracellular] => adenine [cytosol] + PRPP [cytosol] | several | - | APRT | -
(No1) | AMP + PPi + 0.02924 prot_P07741 => adenine + PRPP | extracellular | - | APRT | -
(reversible) (No1) | adenine + PRPP + 9.9206e-05 prot_P07741 => AMP + PPi | extracellular | - | APRT | -
(arm) | GDP + H2O => pmet_HMR_4134 | extracellular | - | ENTPD2 or CANT1 or ENTPD5 or ENTPD4 or ENTPD6 | -
(No1) | 0.030864 prot_Q9Y5L3 + pmet_HMR_4134 => GMP + H+ + Pi | extracellular | - | ENTPD2 | -
(arm) | GMP + H2O => pmet_HMR_4450 | extracellular | - | NT5C2 or NT5C3A or NT5C or NT5E or NT5C3B or RBAK or NT5M | -
(No1) | 9.6117e-07 prot_P49902 + pmet_HMR_4450 => guanosine + Pi | extracellular | - | NT5C2 | -
(No2) | 9.6117e-07 prot_Q9H0P0 + pmet_HMR_4450 => guanosine + Pi | extracellular | - | NT5C3A | -
(No3) | 2.8607e-07 prot_Q8TCD5 + pmet_HMR_4450 => guanosine + Pi | extracellular | - | NT5C | -
(No4) | 9.6117e-07 prot_P21589 + pmet_HMR_4450 => guanosine + Pi | extracellular | - | NT5E | -
(No5) | 9.6117e-07 prot_Q969T7 + pmet_HMR_4450 => guanosine + Pi | extracellular | - | NT5C3B | -
(No6) | 2.8607e-07 prot_Q9NYW8 + pmet_HMR_4450 => guanosine + Pi | extracellular | - | RBAK | -
(No7) | 2.8607e-07 prot_Q9NPB1 + pmet_HMR_4450 => guanosine + Pi | extracellular | - | NT5M | -
(No2) | 1.1671e-06 prot_Q8WVQ1 + pmet_HMR_4134 => GMP + H+ + Pi | extracellular | - | CANT1 | -

Subsystem: Purine metabolism